Stanieria-Cyanosphaera (paromita98/RECONSTRUCTION-OF-GENOME-SCALE-METABOLIC-MODEL), a genome-scale metabolic model of Stanieria cyanosphaera: subsystems with one or two reactions (part 4 of 4)

arachidonate metabolites biosynthesis
- NAD + 15(S)-HETE <=> H+ + NADH + 15-OxoETE in the cytosol. (15S)-15-Hydroxy-5,8,11-cis-13-trans-icosatetraenoate:NAD+ 15-oxidoreductase (EC 1.1.1.232), encoded by NC_019748_1_1170661_1171863.
- NADP + 15(S)-HETE <=> H+ + NADPH + 15-OxoETE in the cytosol. (15S)-15-Hydroxy-5,8,11-cis-13-trans-icosatetraenoate:NADP+ 15-oxidoreductase (EC 1.1.1.232), encoded by NC_019748_1_1170661_1171863.

PWY-8410
- NAD + 15(S)-HETE <=> H+ + NADH + 15-OxoETE in the cytosol. (15S)-15-Hydroxy-5,8,11-cis-13-trans-icosatetraenoate:NAD+ 15-oxidoreductase (EC 1.1.1.232), encoded by NC_019748_1_1170661_1171863.
- NADP + 15(S)-HETE <=> H+ + NADPH + 15-OxoETE in the cytosol. (15S)-15-Hydroxy-5,8,11-cis-13-trans-icosatetraenoate:NADP+ 15-oxidoreductase (EC 1.1.1.232), encoded by NC_019748_1_1170661_1171863.

PWY-8411
- NAD + 15(S)-HETE <=> H+ + NADH + 15-OxoETE in the cytosol. (15S)-15-Hydroxy-5,8,11-cis-13-trans-icosatetraenoate:NAD+ 15-oxidoreductase (EC 1.1.1.232), encoded by NC_019748_1_1170661_1171863.
- NADP + 15(S)-HETE <=> H+ + NADPH + 15-OxoETE in the cytosol. (15S)-15-Hydroxy-5,8,11-cis-13-trans-icosatetraenoate:NADP+ 15-oxidoreductase (EC 1.1.1.232), encoded by NC_019748_1_1170661_1171863.

UDP-N,N'-diacetylbacillosamine biosynthesis
- 2-Oxoglutarate + UDP-2-acetamido-4-amino-2,4,6-trideoxyglucose <=> L-Glutamate + UDP-2-acetamido-4-dehydro-2,6-dideoxyglucose in the cytosol. UDP-2-acetamido-4-amino-2,4,6-trideoxyglucose:2-oxoglutarate aminotransferase (EC 2.6.1.34, 2.6.1.91), encoded by NC_019748_1_4685411_4686496.

CMP-diacetamido-8-epilegionaminic acid biosynthesis
- 2-Oxoglutarate + UDP-2-acetamido-4-amino-2,4,6-trideoxyglucose <=> L-Glutamate + UDP-2-acetamido-4-dehydro-2,6-dideoxyglucose in the cytosol. UDP-2-acetamido-4-amino-2,4,6-trideoxyglucose:2-oxoglutarate aminotransferase (EC 2.6.1.34, 2.6.1.91), encoded by NC_019748_1_4685411_4686496.

isopenicillin N biosynthesis
- H2O + 3 ATP + L-Cysteine + L-Valine + L-2-Aminoadipate => 3 PPi + 6 H+ + 3 AMP + ACV in the cytosol. L-2-aminohexanedioate:L-cysteine:L-valine ligase (AMP-forming, valine-inverting) (EC 6.3.2.26), encoded by NC_019748_1_3030348_3027226.

proline to cytochrome bo oxidase electron transfer
- 2 H+ + NADH + 4-Hydroxy-L-glutamate <=> H2O + NAD + L-4-Hydroxyglutamatesemialdehyde in the cytosol. L-erythro-4-Hydroxyglutamate:NAD+ oxidoreductase (EC 1.2.1.88, 1.5.1.12), encoded by NC_019748_1_2866264_2867790.
- L-Proline + Ubiquinone-8 => H+ + 1-Pyrroline-5-carboxylate + Ubiquinol-8 in the cytosol. proline oxidase (EC 1.5.1.2), no gene assigned.

(5R)-carbapenem carboxylate biosynthesis
- 2 H+ + NADH + 4-Hydroxy-L-glutamate <=> H2O + NAD + L-4-Hydroxyglutamatesemialdehyde in the cytosol. L-erythro-4-Hydroxyglutamate:NAD+ oxidoreductase (EC 1.2.1.88, 1.5.1.12), encoded by NC_019748_1_2866264_2867790.
- L-Proline + Ubiquinone-8 => H+ + 1-Pyrroline-5-carboxylate + Ubiquinol-8 in the cytosol. proline oxidase (EC 1.5.1.2), no gene assigned.

cyclohexanol degradation
- H2O + NADP + 6-Oxohexanoate <=> 2 H+ + NADPH + Adipate in the cytosol. 6-Oxohexanoate:NADP oxidoreductase (EC 1.2.1.63), no gene assigned.

adenosylcobinamide-GDP salvage from assorted adenosylcobamides
- GTP + Adenosyl cobinamide phosphate <=> PPi + Adenosylcobinamide-GDP in the cytosol. Adenosyl cobinamide phosphate guanyltransferase (EC 2.7.7.62), no gene assigned.

4-toluenesulfonate degradation I
- NAD + 4-Sulfobenzyl alcohol <=> H+ + NADH + 4-Sulfobenzaldehyde in the cytosol. 4-(hydroxymethyl)benzenesulfonate:NAD+ oxidoreductase (EC 1.1.1.257), encoded by NC_019748_1_2866264_2867790 or NC_019748_1_561529_562899.

2-chloroacrylate degradation I
- H2O + Chloroacetic acid <=> H+ + Glycolate + Cl- in the cytosol. Chloroacetic acid halidohydrolase (EC 3.8.1.3), encoded by NC_019748_1_1722643_1723506.

carbazole degradation
- H+ + O2 + NADH + Carbazole => NAD + 2'-Aminobiphenyl-2,3-diol in the cytosol. 9H-carbazole,NADH:oxygen oxidoreductase (2,3-hydroxylating) (EC 1.14.12.22), encoded by NC_019748_1_979866_978826.

clavulanate biosynthesis
- L-Arginine + Glyceraldehyde3-phosphate => Phosphate + H+ + L-N2-(2-Carboxyethyl)arginine in the cytosol. rxn03762 (EC 2.5.1.66), encoded by NC_019748_1_751745_750132.

4-aminobenzoate biosynthesis II
- ADC => H+ + Pyruvate + ABEE in the cytosol. 4-amino-4-deoxychorismate pyruvate-lyase (EC 4.1.3.38), encoded by NC_019748_1_4901522_4902235.

L-sorbose degradation
- NAD + Sorbitol 6-phosphate <=> H+ + NADH + D-fructose-6-phosphate in the cytosol. D-sorbitol-6-phosphate:NAD 2-oxidoreductase (EC 1.1.1.140), no gene assigned.
- NAD + D-mannitol-1-phosphate <=> H+ + NADH + 6-O-phosphonato-beta-D-fructofuranose in the cytosol. D-Mannitol-1-phosphate:NAD+ 5-oxidoreductase (EC 1.1.1.140), no gene assigned.

D-sorbitol degradation II
- NAD + Sorbitol 6-phosphate <=> H+ + NADH + D-fructose-6-phosphate in the cytosol. D-sorbitol-6-phosphate:NAD 2-oxidoreductase (EC 1.1.1.140), no gene assigned.
- NAD + D-mannitol-1-phosphate <=> H+ + NADH + 6-O-phosphonato-beta-D-fructofuranose in the cytosol. D-Mannitol-1-phosphate:NAD+ 5-oxidoreductase (EC 1.1.1.140), no gene assigned.

taurine degradation I
- Pyruvate + Taurine <=> L-Alanine + Sulfoacetaldehyde in the cytosol. taurine:pyruvate aminotransferase (EC 2.6.1.77), no gene assigned.

vanillin and vanillate degradation I
- H2O + NAD + Vanillin => 2 H+ + NADH + Vanillate in the cytosol. vanillin:NAD oxidoreductase (EC 1.2.1.67), encoded by NC_019748_1_2866411_2867820.
- H2O + NAD + Protocatechualdehyde <=> H+ + NADH + Protocatechuate in the cytosol. Vanillin: NAD oxidoreductase (34dhbald) (EC 1.2.1.67), encoded by NC_019748_1_2866411_2867820.

vanillin and vanillate degradation II
- H2O + NAD + Vanillin => 2 H+ + NADH + Vanillate in the cytosol. vanillin:NAD oxidoreductase (EC 1.2.1.67), encoded by NC_019748_1_2866411_2867820.
- H2O + NAD + Protocatechualdehyde <=> H+ + NADH + Protocatechuate in the cytosol. Vanillin: NAD oxidoreductase (34dhbald) (EC 1.2.1.67), encoded by NC_019748_1_2866411_2867820.

arsenite methylation (bacterial)
- S-Adenosyl-L-methionine + Arsenite <=> H+ + S-Adenosyl-homocysteine + Methylarsonate in the cytosol. S-adenosyl-L-methionine:arsenite As-methyltransferase (EC 2.1.1.137, 2.1.1.138), no gene assigned.
- S-Adenosyl-L-methionine + Methylarsonite <=> 2 H+ + S-Adenosyl-homocysteine + Cacodylate in the cytosol. S-adenosyl-L-methionine:methylarsonite As-methyltransferase (EC 2.1.1.137, 2.1.1.138), no gene assigned.

mannosylglycerate biosynthesis I
- H+ + 3-Phosphoglycerate + GDP-mannose <=> GDP + 2-(alpha-D-Mannosyl)-3-phosphoglycerate in the cytosol. GDP-mannose:3-phosphoglycerate 3-a-D-mannosyltransferase (EC 2.4.1.217), encoded by NC_019748_1_38624_37440 or NC_019748_1_4793496_4792327.
- H2O + 2-(alpha-D-Mannosyl)-3-phosphoglycerate => Phosphate + H+ + alpha-Mannosylglycerate in the cytosol. alpha-D-mannosyl-3-phosphoglycerate phosphohydrolase (EC 3.1.3.70), no gene assigned.

sulfoquinovosyl diacylglycerol biosynthesis
- UDP-glucose + Sulfite => H2O + UDP-6-sulfoquinovose in the cytosol. UDP-6-sulfo-6-deoxyglucose sulfohydrolase (EC 3.13.1.1), encoded by NC_019748_1_4938627_4939775.

coenzyme M biosynthesis I
- H2O + (2R)-Phosphosulfolactate => Phosphate + (2R)-3-Sulfolactate in the cytosol. (R)-2-phospho-3-sulfolactate phosphohydrolase (EC 3.1.3.71), encoded by NC_019748_1_323605_324315.

bacteriochlorophyll a biosynthesis
- H+ + NADPH + Divinyl chlorophyllide a => NADP + Chlorophyllide in the cytosol. chlorophyllide-a:NADP+ oxidoreductase (EC 1.3.1.75), no gene assigned.
- H+ + NADPH + Divinylprotochlorophyllide => NADP + Protochlorophyllide in the cytosol. chlorophyllide-a:NADP+ oxidoreductase (EC 1.3.1.75), no gene assigned.

bacteriochlorophyll d biosynthesis
- H+ + NADPH + Divinyl chlorophyllide a => NADP + Chlorophyllide in the cytosol. chlorophyllide-a:NADP+ oxidoreductase (EC 1.3.1.75), no gene assigned.
- H+ + NADPH + Divinylprotochlorophyllide => NADP + Protochlorophyllide in the cytosol. chlorophyllide-a:NADP+ oxidoreductase (EC 1.3.1.75), no gene assigned.

bacteriochlorophyll c biosynthesis
- H+ + NADPH + Divinyl chlorophyllide a => NADP + Chlorophyllide in the cytosol. chlorophyllide-a:NADP+ oxidoreductase (EC 1.3.1.75), no gene assigned.
- H+ + NADPH + Divinylprotochlorophyllide => NADP + Protochlorophyllide in the cytosol. chlorophyllide-a:NADP+ oxidoreductase (EC 1.3.1.75), no gene assigned.

bacteriochlorophyll e biosynthesis
- H+ + NADPH + Divinyl chlorophyllide a => NADP + Chlorophyllide in the cytosol. chlorophyllide-a:NADP+ oxidoreductase (EC 1.3.1.75), no gene assigned.
- H+ + NADPH + Divinylprotochlorophyllide => NADP + Protochlorophyllide in the cytosol. chlorophyllide-a:NADP+ oxidoreductase (EC 1.3.1.75), no gene assigned.

chlorophyll cycle
- H+ + Phytyl diphosphate + Chlorophyllide <=> PPi + Chlorophyll a in the cytosol. chlorophyllide-a:phytyl-diphosphate phytyltransferase (EC 2.5.1.62), encoded by NC_019748_1_2952340_2951402.
- Phytyl diphosphate + Chlorophyllide b <=> PPi + H+ + Chlorophyll b in the cytosol. chlorophyllide-b:phytyl-diphosphate phytyltransferase (EC 2.5.1.62), encoded by NC_019748_1_2952340_2951402.

chlorophyll a biosynthesis III
- H+ + Phytyl diphosphate + Chlorophyllide <=> PPi + Chlorophyll a in the cytosol. chlorophyllide-a:phytyl-diphosphate phytyltransferase (EC 2.5.1.62), encoded by NC_019748_1_2952340_2951402.
- Phytyl diphosphate + Chlorophyllide b <=> PPi + H+ + Chlorophyll b in the cytosol. chlorophyllide-b:phytyl-diphosphate phytyltransferase (EC 2.5.1.62), encoded by NC_019748_1_2952340_2951402.

chlorophyll a2 biosynthesis
- H+ + Phytyl diphosphate + Chlorophyllide <=> PPi + Chlorophyll a in the cytosol. chlorophyllide-a:phytyl-diphosphate phytyltransferase (EC 2.5.1.62), encoded by NC_019748_1_2952340_2951402.
- Phytyl diphosphate + Chlorophyllide b <=> PPi + H+ + Chlorophyll b in the cytosol. chlorophyllide-b:phytyl-diphosphate phytyltransferase (EC 2.5.1.62), encoded by NC_019748_1_2952340_2951402.

chlorophyll b2 biosynthesis
- H+ + Phytyl diphosphate + Chlorophyllide <=> PPi + Chlorophyll a in the cytosol. chlorophyllide-a:phytyl-diphosphate phytyltransferase (EC 2.5.1.62), encoded by NC_019748_1_2952340_2951402.
- Phytyl diphosphate + Chlorophyllide b <=> PPi + H+ + Chlorophyll b in the cytosol. chlorophyllide-b:phytyl-diphosphate phytyltransferase (EC 2.5.1.62), encoded by NC_019748_1_2952340_2951402.

taxol biosynthesis
- H+ + O2 + NADPH + Taxa-4(20),11(12)-dien-5alpha-ol => H2O + NADP + Taxa-4(20),11(12)-dien-5alpha,13alpha-diol in the cytosol. Taxa-4(20),11-dien-5alpha-ol,NADPH:oxygen oxidoreductase (13alpha-hyroxylating) (EC 1.14.14.106, 1.14.13.77), encoded by NC_019748_1_4340112_4338829.

PYR-TO-BUT-NADPH
- H+ + NADH + 3-Oxoadipyl-CoA => NAD + (3S)-3-Hydroxyadipyl-CoA in the cytosol. (S)-3-hydroxyacyl-CoA:NAD+ oxidoreductase (EC 1.1.1.35), no gene assigned.

abscisic acid biosynthesis
- O2 + 9'-cis-Neoxanthin => Xanthoxin + C25-Allenic-apo-aldehyde in the cytosol. 9'-cis-Neoxanthin:9-cis-epoxycarotenoid dioxygenase (EC 1.13.11.51), encoded by NC_019748_1_2658992_2657508.
- O2 + 9-cis-Violaxanthin => Xanthoxin + C25-Epoxy-apo-aldehyde in the cytosol. 9-cis-Violaxanthin:9-cis-epoxycarotenoid dioxygenase (EC 1.13.11.51), encoded by NC_019748_1_2658992_2657508.

pyoverdine I biosynthesis
- L-Glutamate + L-Aspartate4-semialdehyde <=> 2-Oxoglutarate + L-2,4-Diaminobutyrate in the cytosol. L-2,4-diaminobutyrate:2-oxoglutarate 4-aminotransferase (EC 2.6.1.76), encoded by NC_019748_1_3021011_3019845.

rhizobactin 1021 biosynthesis
- L-Glutamate + L-Aspartate4-semialdehyde <=> 2-Oxoglutarate + L-2,4-Diaminobutyrate in the cytosol. L-2,4-diaminobutyrate:2-oxoglutarate 4-aminotransferase (EC 2.6.1.76), encoded by NC_019748_1_3021011_3019845.

ectoine degradation
- L-Glutamate + L-Aspartate4-semialdehyde <=> 2-Oxoglutarate + L-2,4-Diaminobutyrate in the cytosol. L-2,4-diaminobutyrate:2-oxoglutarate 4-aminotransferase (EC 2.6.1.76), encoded by NC_019748_1_3021011_3019845.

baumannoferrin biosynthesis
- L-Glutamate + L-Aspartate4-semialdehyde <=> 2-Oxoglutarate + L-2,4-Diaminobutyrate in the cytosol. L-2,4-diaminobutyrate:2-oxoglutarate 4-aminotransferase (EC 2.6.1.76), encoded by NC_019748_1_3021011_3019845.

sulfoacetaldehyde degradation II
- H2O + NAD + Sulfoacetaldehyde <=> 2 H+ + NADH + Sulfoacetate in the cytosol. sulfoacetaldehyde:NAD+ oxidoreductase (EC 1.2.1.73), no gene assigned.

protein S-nitrosylation and denitrosylation
- NAD + S-(Hydroxymethyl)glutathione => H+ + NADH + S-Formylglutathione in the cytosol. S-(hydroxymethyl)glutathione dehydrogenase (EC 1.1.1.284), encoded by NC_019748_1_3991164_3990058.
- NADP + S-(Hydroxymethyl)glutathione => H+ + NADPH + S-Formylglutathione in the cytosol. S-(hydroxymethyl)glutathione:NADP+ oxidoreductase (EC 1.1.1.284), encoded by NC_019748_1_3991164_3990058.

vitamin E biosynthesis (tocotrienols)
- S-Adenosyl-L-methionine + gamma-Tocopherol => H+ + S-Adenosyl-homocysteine + Vitamin E in the cytosol. S-adenosyl-L-methionine:gamma-tocopherol 5-O-methyltransferase (EC 2.1.1.95), no gene assigned.
- S-Adenosyl-L-methionine + delta-Tocopherol => H+ + S-Adenosyl-homocysteine + beta-Tocopherol in the cytosol. S-adenosyl-L-methionine:delta-tocopherol 5-O-methyltransferase (EC 2.1.1.95), no gene assigned.

nonaprenyl diphosphate biosynthesis I
- Isopentenyldiphosphate + Farnesylfarnesylgeraniol => PPi + H+ + Solanesyl diphosphate in the cytosol. (E)-octaprenyl-diphosphate:isopentenyl-diphosphate octaprenyltranstransferase (EC 2.5.1.84), no gene assigned.
- 7 Isopentenyldiphosphate + Geranyldiphosphate => 7 PPi + 7 H+ + Solanesyl diphosphate in the cytosol. geranyl-diphosphate:isopentenyl-diphosphate transtransferase (adding 7 isopentenyl units) (EC 2.5.1.84), no gene assigned.

nonaprenyl diphosphate biosynthesis II
- Isopentenyldiphosphate + Farnesylfarnesylgeraniol => PPi + H+ + Solanesyl diphosphate in the cytosol. (E)-octaprenyl-diphosphate:isopentenyl-diphosphate octaprenyltranstransferase (EC 2.5.1.84), no gene assigned.
- 5 Isopentenyldiphosphate + Geranylgeranyl diphosphate => 5 PPi + 5 H+ + Solanesyl diphosphate in the cytosol. geranylgeranyl-diphosphate:isopentenyl-diphosphate transtransferase (adding 5 isopentenyl units) (EC 2.5.1.85), no gene assigned.

uracil degradation III
- 2 H+ + Carbamate <=> CO2 + NH3 in the cytosol. carbamate hydro-lyase (EC 4.2.1.104), no gene assigned.
- H+ + NADPH + 3-Oxopropanoate => NADP + Hydracrylic acid in the cytosol. 3-hydroxypropionate:NADP+ oxidoreductase (EC 1.1.1.298), no gene assigned.

diploterol and cycloartenol biosynthesis
- Supraene => Diploptene in the cytosol. squalene mutase (cyclizing) (EC 5.4.99.17), encoded by NC_019748_1_4440092_4438251.
- H2O + Supraene => 22-Hopanol in the cytosol. squalene mutase (cyclizing) (EC 4.2.1.129), encoded by NC_019748_1_4440092_4438251.

hopanoid biosynthesis (bacteria)
- Supraene => Diploptene in the cytosol. squalene mutase (cyclizing) (EC 5.4.99.17), encoded by NC_019748_1_4440092_4438251.
- H2O + Supraene => 22-Hopanol in the cytosol. squalene mutase (cyclizing) (EC 4.2.1.129), encoded by NC_019748_1_4440092_4438251.

3-methylthiopropanoate biosynthesis
- O2 + 1,2-dihydroxy-3-keto-5-methylthiopentene => H+ + Formate + CO + 3-Methylthiopropionate in the cytosol. 1,2-dihydroxy-5-(methylthio)pent-1-en-3-one:oxygen oxidoreductase (formate- and CO-forming) (EC 1.13.11.53), no gene assigned.

candicidin biosynthesis
- Acetyl-CoA + carboxybiotin => Malonyl-CoA + BIOT in the cytosol. Acetyl-CoA carbon-dioxide ligase (EC 2.1.3.15), encoded by NC_019748_1_4239813_4240766 and NC_019748_1_4857922_4858770.
- Acetyl-CoA + Carboxybiotin-carboxyl-carrier protein => Malonyl-CoA + Holo-[carboxylase] in the cytosol. Acetyl-CoA:carbon-dioxide ligase (ADP-forming) (EC 2.1.3.15), encoded by NC_019748_1_4239813_4240766 and NC_019748_1_4857922_4858770.

mycobactin biosynthesis
- Malonyl-CoA + ACP => CoA + Malonyl-acyl-carrierprotein- in the cytosol. Malonyl-CoA:[acyl-carrier-protein] S-malonyltransferase (EC 2.3.1.86), encoded by NC_019748_1_245773_247245.

fatty acid biosynthesis (plant mitochondria)
- Malonyl-CoA + ACP => CoA + Malonyl-acyl-carrierprotein- in the cytosol. Malonyl-CoA:[acyl-carrier-protein] S-malonyltransferase (EC 2.3.1.86), encoded by NC_019748_1_245773_247245.

mupirocin biosynthesis
- Malonyl-CoA + ACP => CoA + Malonyl-acyl-carrierprotein- in the cytosol. Malonyl-CoA:[acyl-carrier-protein] S-malonyltransferase (EC 2.3.1.86), encoded by NC_019748_1_245773_247245.

bryostatin biosynthesis
- Malonyl-CoA + ACP => CoA + Malonyl-acyl-carrierprotein- in the cytosol. Malonyl-CoA:[acyl-carrier-protein] S-malonyltransferase (EC 2.3.1.86), encoded by NC_019748_1_245773_247245.

pederin biosynthesis
- Malonyl-CoA + ACP => CoA + Malonyl-acyl-carrierprotein- in the cytosol. Malonyl-CoA:[acyl-carrier-protein] S-malonyltransferase (EC 2.3.1.86), encoded by NC_019748_1_245773_247245.

PWY-8438
- Malonyl-CoA + ACP => CoA + Malonyl-acyl-carrierprotein- in the cytosol. Malonyl-CoA:[acyl-carrier-protein] S-malonyltransferase (EC 2.3.1.86), encoded by NC_019748_1_245773_247245.

L-homocysteine biosynthesis
- O-Acetyl-L-serine + H2S2O3 + trdrd => H+ + Acetate + Sulfite + L-Cysteine + trdox in the cytosol. O3-acetyl-L-serine:thiosulfate 2-amino-2-carboxyethyltransferase (reducing, L-cysteine-forming) (EC 2.5.1.47), encoded by NC_019748_1_4295754_4296686.

L-glutamate biosynthesis V
- 2 H+ + 2-Oxoglutarate + L-Glutamine + 2 Reducedferredoxin => 2 L-Glutamate + 2 Oxidizedferredoxin in the cytosol. L-Glutamate:ferredoxin oxidoreductase (transaminating) (EC 1.4.7.1), encoded by NC_019748_1_2537841_2542487 or NC_019748_1_2594417_2598886.

nitrate reduction VI (assimilatory)
- 8 H+ + Nitrite + 6 Reducedferredoxin => 2 H2O + NH3 + 6 Oxidizedferredoxin in the cytosol. Ammonia:ferredoxin oxidoreductase (EC 1.7.7.1), encoded by NC_019748_1_1706605_1708113.

FD-NADH-OXIDO
- H+ + NAD + 2 Reduced rubredoxin <=> NADH + 2 Oxidized rubredoxin in the cytosol. Rubredoxin:NAD+ oxidoreductase (EC 1.18.1.3), no gene assigned.
- H+ + NAD + 2 Reducedferredoxin => NADH + 2 Oxidizedferredoxin in the cytosol. Ferredoxin:NAD oxidoreductase (EC 1.18.1.3), encoded by NC_019748_1_979866_978826.

NADH to cytochrome bo oxidase electron transfer II
- H+ + NADH + Q => NAD + QH2 in the cytosol. NADH:ubiquinone oxidoreductase (EC 1.6.5.9), encoded by NC_019748_1_1359953_1361935 and (NC_019748_1_2113898_2115049 or NC_019748_1_3245483_3243987 or NC_019748_1_378154_379506 or NC_019748_1_3796921_3798063 or NC_019748_1_4740778_4739333) and NC_019748_1_965586_964648.

NADH to cytochrome bd oxidase electron transfer II
- H+ + NADH + Q => NAD + QH2 in the cytosol. NADH:ubiquinone oxidoreductase (EC 1.6.5.9), encoded by NC_019748_1_1359953_1361935 and (NC_019748_1_2113898_2115049 or NC_019748_1_3245483_3243987 or NC_019748_1_378154_379506 or NC_019748_1_3796921_3798063 or NC_019748_1_4740778_4739333) and NC_019748_1_965586_964648.

nitrate reduction VIIIb (dissimilatory)
- H+ + NADH + Q => NAD + QH2 in the cytosol. NADH:ubiquinone oxidoreductase (EC 1.6.5.9), encoded by NC_019748_1_1359953_1361935 and (NC_019748_1_2113898_2115049 or NC_019748_1_3245483_3243987 or NC_019748_1_378154_379506 or NC_019748_1_3796921_3798063 or NC_019748_1_4740778_4739333) and NC_019748_1_965586_964648.

menaquinol-4 biosynthesis II
- H+ + NADH + Q => NAD + QH2 in the cytosol. NADH:ubiquinone oxidoreductase (EC 1.6.5.9), encoded by NC_019748_1_1359953_1361935 and (NC_019748_1_2113898_2115049 or NC_019748_1_3245483_3243987 or NC_019748_1_378154_379506 or NC_019748_1_3796921_3798063 or NC_019748_1_4740778_4739333) and NC_019748_1_965586_964648.

palmitoleate biosynthesis IV (fungi and animals)
- 2 H+ + O2 + strcoa + 2 Ferrocytochrome b5 => 2 H2O + Oleoyl-CoA + 2 Ferricytochrome b5 in the cytosol. MGDG specific palmitate delta-7 desaturase  [SP:A8J015_CHLRE] (EC 1.14.19.1), encoded by NC_019748_1_3436577_3437371 or NC_019748_1_3958801_3958013.

sorgoleone biosynthesis
- 2 H+ + O2 + strcoa + 2 Ferrocytochrome b5 => 2 H2O + Oleoyl-CoA + 2 Ferricytochrome b5 in the cytosol. MGDG specific palmitate delta-7 desaturase  [SP:A8J015_CHLRE] (EC 1.14.19.1), encoded by NC_019748_1_3436577_3437371 or NC_019748_1_3958801_3958013.

protein citrullination
- H2O + L-Arginyl-protein <=> NH3 + Protein L-citrulline in the cytosol. Protein arginine iminohydrolase (EC 3.5.3.15), no gene assigned.

coenzyme B/coenzyme M regeneration I (methanophenazine-dependent)
- Coenzyme F420 + H2 => Reduced coenzyme F420 in the cytosol. Hydrogen:Coenzyme F420 oxidoreductase (EC 1.12.98.1), encoded by NC_019748_1_659799_660959.

starch degradation IV
- H2O + Cyclomaltodextrin <=> Maltodextrin in the cytosol. Cyclomaltodextrin dextrin-hydrolase (decyclizing) (EC 3.2.1.54, 3.2.1.12, 3.2.1.13), encoded by NC_019748_1_1947799_1949085.

L-selenocysteine biosynthesis I (bacteria)
- ATP + L-Serine + tRNA(Ser) <=> PPi + 2 H+ + AMP + L-Seryl-tRNA(Ser) in the cytosol. L-Serine:tRNA(Ser) ligase (AMP-forming) (EC 6.1.1.11), encoded by NC_019748_1_2222946_2221666.

L-selenocysteine biosynthesis II (archaea and eukaryotes)
- ATP + L-Serine + tRNA(Ser) <=> PPi + 2 H+ + AMP + L-Seryl-tRNA(Ser) in the cytosol. L-Serine:tRNA(Ser) ligase (AMP-forming) (EC 6.1.1.11), encoded by NC_019748_1_2222946_2221666.

queuosine biosynthesis
- Base Q + tRNA guanine <=> H+ + Guanine + tRNA queuine in the cytosol. tRNA-guanine:queuine tRNA-ribosyltransferase (EC 2.4.2.29), encoded by NC_019748_1_2663538_2664608.

queuosine biosynthesis III (queuosine salvage)
- Base Q + tRNA guanine <=> H+ + Guanine + tRNA queuine in the cytosol. tRNA-guanine:queuine tRNA-ribosyltransferase (EC 2.4.2.29), encoded by NC_019748_1_2663538_2664608.

phytochelatins biosynthesis
- GSH + [Glu(-Cys)]n-Gly <=> Glycine + [Glu(-Cys)]n+1-Gly in the cytosol. Glutathione:poly(4-glutamyl-cysteinyl)glycine 4-glutamylcysteinyltransferase (EC 2.3.2.15), no gene assigned.

firefly bioluminescence
- O2 + ATP + Photinus luciferin => PPi + 2 H+ + CO2 + AMP + Oxidized Photinus luciferin + hn in the cytosol. Photinus-luciferin:oxygen 4-oxidoreductase(decarboxylating,ATP-hydrolysing) (EC 1.13.12.7), encoded by NC_019748_1_245794_247245.

galactolipid biosynthesis I
- UDP-galactose + MGDG <=> UDP + DGDG in the cytosol. rxn06700 (EC 2.4.1.241), no gene assigned.

galactolipid biosynthesis II
- UDP-galactose + MGDG <=> UDP + DGDG in the cytosol. rxn06700 (EC 2.4.1.241), no gene assigned.

gala-series glycosphingolipids biosynthesis
- UDP-galactose + MGDG <=> UDP + DGDG in the cytosol. rxn06700 (EC 2.4.1.241), no gene assigned.

heparan sulfate biosynthesis
- 3-phosphoadenylylsulfate + Heparan sulfate alpha-D-glucosaminide <=> Adenosine 3-5-bisphosphate + [Heparan sulfate]-glucosamine 3-sulfate in the cytosol. 3'-phosphoadenylyl-sulfate:[heparan sulfate]-glucosamine 3-sulfotransferase (EC 2.8.2.23), encoded by NC_019748_1_2448723_2450435 or NC_019748_1_3105849_3104671 or NC_019748_1_3108137_3106944.
- 3-phosphoadenylylsulfate + [Heparan sulfate]-glucosamine <=> Adenosine 3-5-bisphosphate + [Heparan sulfate]-N-sulfoglucosamine in the cytosol. 3'-phosphoadenylyl-sulfate:[heparan sulfate]-glucosamineN-sulfotransferase (EC 2.8.2.8, 2.8.2.12), encoded by NC_019748_1_2448723_2450435 or NC_019748_1_3106128_3104671 or NC_019748_1_3108392_3106941.

phycoerythrobilin biosynthesis I
- 2 H+ + Biliverdin + Reducedferredoxin => Oxidizedferredoxin + 15,16-Dihydrobiliverdin in the cytosol. 15,16-dihydrobiliverdin:ferredoxin oxidoreductase (EC 1.3.7.2), no gene assigned.
- Oxidizedferredoxin + (3Z)-Phycoerythrobilin => 2 H+ + Reducedferredoxin + 15,16-Dihydrobiliverdin in the cytosol. (3Z)-phycoerythrobilin:ferredoxin oxidoreductase (EC 1.3.7.3), encoded by NC_019748_1_277245_277955.

phycourobilin biosynthesis
- 2 H+ + Biliverdin + Reducedferredoxin => Oxidizedferredoxin + 15,16-Dihydrobiliverdin in the cytosol. 15,16-dihydrobiliverdin:ferredoxin oxidoreductase (EC 1.3.7.2), no gene assigned.
- Oxidizedferredoxin + (3Z)-Phycoerythrobilin => 2 H+ + Reducedferredoxin + 15,16-Dihydrobiliverdin in the cytosol. (3Z)-phycoerythrobilin:ferredoxin oxidoreductase (EC 1.3.7.3), encoded by NC_019748_1_277245_277955.

hydrogen production VI
- H+ + Acetyl-CoA + H4MPT => CoA + CO + 5-Methyl-H4MPT in the cytosol. carbon monoxide dehydrogenase/acetyl-CoA synthase (CODH/ACS) (EC 1.2.7.4), no gene assigned. Closed in the default model.
- H2O + CO + 2 Oxidizedferredoxin <=> 3 H+ + CO2 + 2 Reducedferredoxin in the cytosol. carbon-monoxide,water:ferredoxin oxidoreductase (EC 1.2.7.4), no gene assigned.

lovastatin biosynthesis
- 18 H+ + 11 NADPH + S-Adenosyl-L-methionine + Acetyl-CoA + 8 Malonyl-CoA => 6 H2O + 8 CO2 + 11 NADP + 9 CoA + S-Adenosyl-homocysteine + Dihydromonacolin L in the cytosol. acyl-CoA:malonyl-CoA C-acyltransferase (decarboxylating, oxoacyl- and enoyl-reducing, thioester-hydrolysing) (EC 2.3.1.161), encoded by NC_019748_1_3010473_3007642 or NC_019748_1_3016715_3013461 or NC_019748_1_3019432_3016967 or NC_019748_1_3025547_3022509 or NC_019748_1_3030348_3027226 or NC_019748_1_3038523_3035305.

patulin biosynthesis
- 3 H+ + NADPH + Acetyl-CoA + 3 Malonyl-CoA => H2O + 3 CO2 + NADP + 4 CoA + 6-Methylsalicylate in the cytosol. acyl-CoA:malonyl-CoA C-acyltransferase (decarboxylating, oxoacyl-reducing, thioester-hydrolysing and cyclizing) (EC 2.3.1.165), encoded by NC_019748_1_1239244_1245756 or NC_019748_1_231459_223006.

polymyxin resistance
- H+ + Undecaprenylphosphate + UDP-L-Ara4FN <=> UDP + Undecaprenyl phosphate alpha-L-Ara4FN in the cytosol. UDP-4-deoxy-4-formamido-L-arabinose:undecaprenyl-phosphate 4-deoxy-4-formamido-L-arabinosyltransferase (EC 2.4.2.53, 2.7.8.30), encoded by NC_019748_1_911182_910244.

PWY0-501-1
- Octanoyl-ACP + Apoprotein => H+ + ACP + Protein N6-(octanoyl)lysine in the cytosol. octanoyl-[acp]:protein N6-octanoyltransferase (EC 2.3.1.181), no gene assigned.

lipoate biosynthesis and incorporation I
- Octanoyl-ACP + Apoprotein => H+ + ACP + Protein N6-(octanoyl)lysine in the cytosol. octanoyl-[acp]:protein N6-octanoyltransferase (EC 2.3.1.181), no gene assigned.

lipoate biosynthesis and incorporation III (Bacillus)
- Octanoyl-ACP + Apoprotein => H+ + ACP + Protein N6-(octanoyl)lysine in the cytosol. octanoyl-[acp]:protein N6-octanoyltransferase (EC 2.3.1.181), no gene assigned.

lipoate biosynthesis and incorporation (yeast)
- Octanoyl-ACP + Apoprotein => H+ + ACP + Protein N6-(octanoyl)lysine in the cytosol. octanoyl-[acp]:protein N6-octanoyltransferase (EC 2.3.1.181), no gene assigned.

albaflavenone biosynthesis
- Farnesyldiphosphate <=> PPi + H+ + epi-Isozizaene in the cytosol. (2E,6E)-farnesyl-diphosphate diphosphate-lyase [(+)-epi-isozizaene-forming] (EC 4.2.3.37), no gene assigned.

glycogen biosynthesis II (from UDP-D-Glucose)
- branching glycogen => Glycogen in the cytosol. 1,4-alpha-glucan branching enzyme (glycogen -> bglycogen) (EC 2.4.1.18), encoded by NC_019748_1_2016893_2014635.
- Amylose <=> Glycogen in the cytosol. 1,4-alpha-glucan branching enzyme (EC 2.4.1.18), encoded by NC_019748_1_2016893_2014635.

2-O-alpha-mannosyl-D-glycerate degradation
- ATP + Glycerate => H+ + ADP + 2-Phospho-D-glycerate in the cytosol. ATP:(R)-glycerate 2-phosphotransferase (EC 2.7.1.165), no gene assigned.

octaprenyl diphosphate biosynthesis
- Farnesyldiphosphate + 5 Isopentenyldiphosphate => 5 PPi + 5 H+ + Farnesylfarnesylgeraniol in the cytosol. (2E,6E)-farnesyl-diphosphate:isopentenyl-diphosphate farnesyltranstransferase (adding 5 isopentenyl units) (EC 2.5.1.90), no gene assigned.

pyruvate to cytochrome bo oxidase electron transfer
- H2O + Pyruvate + Ubiquinone-8 => CO2 + Acetate + Ubiquinol-8 in the cytosol. pyruvic (cytochrome b1) dehydrogenase (EC 1.2.5.1, 1.2.2.2), encoded by NC_019748_1_4818392_4820116.

pyruvate to cytochrome bd oxidase electron transfer
- H2O + Pyruvate + Ubiquinone-8 => CO2 + Acetate + Ubiquinol-8 in the cytosol. pyruvic (cytochrome b1) dehydrogenase (EC 1.2.5.1, 1.2.2.2), encoded by NC_019748_1_4818392_4820116.

acetoin degradation
- NAD + CoA + ACTN => H+ + NADH + Acetyl-CoA + Acetaldehyde in the cytosol. acetyl-CoA:acetoin O-acetyltransferase (EC 2.3.1.190), encoded by NC_019748_1_4691008_4689980.

all-trans-decaprenyl diphosphate biosynthesis
- Farnesyldiphosphate + 7 Isopentenyldiphosphate => 7 PPi + 7 H+ + all trans Decaprenyl diphosphate in the cytosol. (2E,6E)-farnesyl-diphosphate:isopentenyl-diphosphate farnesyltranstransferase (adding 7 isopentenyl units) (EC 2.5.1.91), no gene assigned.

ubiquinol-10 biosynthesis (eukaryotic)
- Farnesyldiphosphate + 7 Isopentenyldiphosphate => 7 PPi + 7 H+ + all trans Decaprenyl diphosphate in the cytosol. (2E,6E)-farnesyl-diphosphate:isopentenyl-diphosphate farnesyltranstransferase (adding 7 isopentenyl units) (EC 2.5.1.91), no gene assigned.

trehalose biosynthesis V
- H2O + maltooligosyltrehalose => TRHL + Maltopentaose in the cytosol. maltooligosyltrehalose trehalohydrolase (EC 3.2.1.141), encoded by NC_019748_1_1289975_1291612.

L-malate degradation I
- H+ + L-Malate => CO2 + L-Lactate in the cytosol. malolactic enzyme (EC 4.1.1.101), encoded by NC_019748_1_4452260_4453498.

hexaprenyl diphosphate biosynthesis
- Farnesyldiphosphate + 3 Isopentenyldiphosphate => 3 PPi + 3 H+ + all-trans-Hexaprenyl diphosphate in the cytosol. (2E,6E)-farnesyl-diphosphate:isopentenyl-diphosphate farnesyltranstransferase (adding 3 isopentenyl units) (EC 2.5.1.83), no gene assigned.

juvenile hormone III biosynthesis II
- H2O + Farnesyldiphosphate => PPi + H+ + 2-trans,6-trans-Farnesol in the cytosol. trans,trans-Farnesyl-diphosphate diphosphohydrolase (EC 3.1.7.6), no gene assigned.

1,4-dihydroxy-6-naphthoate biosynthesis I
- H2O + Futalosine <=> HYXN + Dehypoxanthine futalosine in the cytosol. futalosine ribohydrolase (EC 3.2.2.26), no gene assigned.

L-homomethionine biosynthesis
- L-Methionine + 2-Oxo acid <=> H+ + 4-methylthio 2-oxobutyrate + L-Amino acid in the cytosol. L-methionine:2-oxo-acid aminotransferase (EC 2.6.1.88), no gene assigned.

dimethylsulfoniopropanoate biosynthesis III (algae and phytoplankton)
- L-Methionine + 2-Oxo acid <=> H+ + 4-methylthio 2-oxobutyrate + L-Amino acid in the cytosol. L-methionine:2-oxo-acid aminotransferase (EC 2.6.1.88), no gene assigned.

trans-4-hydroxy-L-proline degradation I
- 2-Oxoglutarate + (2S,4R)-2-amino-4-hydroxypentanedioate <=> L-Glutamate + (2R)-2-hydroxy-4-oxopentanedioate in the cytosol. L-erythro-4-Hydroxyglutamate:2-oxoglutarate aminotransferase (EC 2.6.1.1), encoded by NC_019748_1_1946043_1944889.
- (2R)-2-hydroxy-4-oxopentanedioate <=> Pyruvate + Glyoxalate in the cytosol. D-4-Hydroxy-2-oxoglutarate glyoxylate-lyase (EC 4.1.2.55, 4.1.2.14), no gene assigned.

mannitol degradation I
- NAD + D-mannitol-1-phosphate <=> H+ + NADH + 6-O-phosphonato-beta-D-fructofuranose in the cytosol. D-Mannitol-1-phosphate:NAD+ 5-oxidoreductase (EC 1.1.1.140), no gene assigned.

conversion of succinate to propanoate
- H+ + L-methylmalonyl-CoA => CO2 + Propionyl-CoA in the cytosol. methylmalonyl-CoA carboxy-lyase (EC 4.1.1.9), encoded by NC_019748_1_1023790_1025004.

cellulose biosynthesis
- UDP-glucose => UDP + Cellulose in the cytosol. UDP-glucose:1,4-beta-D-glucan 4-beta-D-glucosyltransferase (EC 2.4.1.12), encoded by NC_019748_1_2825392_2823707.

glucosylglycerate biosynthesis I
- H2O + (2R)-2-(alpha-D-Glucopyranosyloxy)-3-(phosphonooxy)propanoate => Phosphate + (2R)-2-(alpha-D-glucopyranosyloxy)-3-hydroxypropanoate in the cytosol. alpha-D-glucosyl-3-phospho-D-glycerate phosphohydrolase (EC 3.1.3.85), no gene assigned.

protective electron sinks in the thylakoid membrane (PSII to PTOX)
- 2 H2O [cytosol] + 4 H+ [cytosol] + hn [cytosol] + 2 (all-E)-2,3-dimethyl-5-(3,7,11,15,19,23,27,31,35-nonamethyl-2,6,10,14,18,22,26,30,34-hexatricontanonaenyl)-2,5-cyclohexadiene-1-4-dione [cytosol] => O2 [cytosol] + 4 H+ [extracellular space] + 2 (all-E)-2,3-dimethyl-5-(3,7,11,15,19,23,27,31,35-nonamethyl-2,6,10,14,18,22,26,30,34-hexatricontanonaenyl)-1,4-benzenediol [cytosol]. H2O:plastoquinone reductase (light-dependent) (EC 1.10.3.9), encoded by NC_019748_1_1302915_1303970 or NC_019748_1_1515802_1514747 or NC_019748_1_2176764_2175691 or NC_019748_1_3550096_3549023 or NC_019748_1_832466_833539 or NC_019765_1_194759_195790.
- 2 H2O + 4 H+ + 4 hn + 2 Plastoquinone A => O2 + 2 plastoquinol A in the cytosol. photosystem II (EC 1.10.3.9), encoded by NC_019748_1_1302915_1303970 or NC_019748_1_1515802_1514747 or NC_019748_1_2176764_2175691 or NC_019748_1_3550096_3549023 or NC_019748_1_832466_833539 or NC_019765_1_194759_195790.

tRNA splicing I
- H2O + ADP ribose 1''-phosphate => Phosphate + ADPribose in the cytosol. ADP-ribose 1''-phosphate phosphohydrolase (EC 3.1.3.84), no gene assigned.

L-alanine biosynthesis III
- L-Cysteine + a [ThiI sulfur-carrier protein]-L-cysteine => L-Alanine + a ThiI persulfide in the cytosol. RXN-9787 (EC 2.8.1.7), encoded by NC_019748_1_1449868_1448678 or NC_019748_1_2580476_2581618 or NC_019748_1_4019653_4020807.
- 2 Reducedferredoxin + a ThiI persulfide + Adenylated-ThiS-Proteins => AMP + 2 Oxidizedferredoxin + a [ThiI sulfur-carrier protein]-L-cysteine + C-terminal Gly-NH-CH(2)-C(O)SH residue in the cytosol. RXN-9788 (EC 2.8.1.7), encoded by NC_019748_1_1449868_1448678 or NC_019748_1_2580476_2581618 or NC_019748_1_4019653_4020807.

molybdopterin biosynthesis
- L-Cysteine + a [ThiI sulfur-carrier protein]-L-cysteine => L-Alanine + a ThiI persulfide in the cytosol. RXN-9787 (EC 2.8.1.7), encoded by NC_019748_1_1449868_1448678 or NC_019748_1_2580476_2581618 or NC_019748_1_4019653_4020807.
- 2 Reducedferredoxin + a ThiI persulfide + Adenylated-ThiS-Proteins => AMP + 2 Oxidizedferredoxin + a [ThiI sulfur-carrier protein]-L-cysteine + C-terminal Gly-NH-CH(2)-C(O)SH residue in the cytosol. RXN-9788 (EC 2.8.1.7), encoded by NC_019748_1_1449868_1448678 or NC_019748_1_2580476_2581618 or NC_019748_1_4019653_4020807.

[2Fe-2S] iron-sulfur cluster biosynthesis
- L-Cysteine + a [ThiI sulfur-carrier protein]-L-cysteine => L-Alanine + a ThiI persulfide in the cytosol. RXN-9787 (EC 2.8.1.7), encoded by NC_019748_1_1449868_1448678 or NC_019748_1_2580476_2581618 or NC_019748_1_4019653_4020807.
- 2 Reducedferredoxin + a ThiI persulfide + Adenylated-ThiS-Proteins => AMP + 2 Oxidizedferredoxin + a [ThiI sulfur-carrier protein]-L-cysteine + C-terminal Gly-NH-CH(2)-C(O)SH residue in the cytosol. RXN-9788 (EC 2.8.1.7), encoded by NC_019748_1_1449868_1448678 or NC_019748_1_2580476_2581618 or NC_019748_1_4019653_4020807.

tRNA-uridine 2-thiolation and selenation (bacteria)
- L-Cysteine + a [ThiI sulfur-carrier protein]-L-cysteine => L-Alanine + a ThiI persulfide in the cytosol. RXN-9787 (EC 2.8.1.7), encoded by NC_019748_1_1449868_1448678 or NC_019748_1_2580476_2581618 or NC_019748_1_4019653_4020807.
- 2 Reducedferredoxin + a ThiI persulfide + Adenylated-ThiS-Proteins => AMP + 2 Oxidizedferredoxin + a [ThiI sulfur-carrier protein]-L-cysteine + C-terminal Gly-NH-CH(2)-C(O)SH residue in the cytosol. RXN-9788 (EC 2.8.1.7), encoded by NC_019748_1_1449868_1448678 or NC_019748_1_2580476_2581618 or NC_019748_1_4019653_4020807.

bis(guanylyl molybdopterin) cofactor sulfurylation
- L-Cysteine + a [ThiI sulfur-carrier protein]-L-cysteine => L-Alanine + a ThiI persulfide in the cytosol. RXN-9787 (EC 2.8.1.7), encoded by NC_019748_1_1449868_1448678 or NC_019748_1_2580476_2581618 or NC_019748_1_4019653_4020807.
- 2 Reducedferredoxin + a ThiI persulfide + Adenylated-ThiS-Proteins => AMP + 2 Oxidizedferredoxin + a [ThiI sulfur-carrier protein]-L-cysteine + C-terminal Gly-NH-CH(2)-C(O)SH residue in the cytosol. RXN-9788 (EC 2.8.1.7), encoded by NC_019748_1_1449868_1448678 or NC_019748_1_2580476_2581618 or NC_019748_1_4019653_4020807.

cytidylyl molybdenum cofactor sulfurylation
- L-Cysteine + a [ThiI sulfur-carrier protein]-L-cysteine => L-Alanine + a ThiI persulfide in the cytosol. RXN-9787 (EC 2.8.1.7), encoded by NC_019748_1_1449868_1448678 or NC_019748_1_2580476_2581618 or NC_019748_1_4019653_4020807.
- 2 Reducedferredoxin + a ThiI persulfide + Adenylated-ThiS-Proteins => AMP + 2 Oxidizedferredoxin + a [ThiI sulfur-carrier protein]-L-cysteine + C-terminal Gly-NH-CH(2)-C(O)SH residue in the cytosol. RXN-9788 (EC 2.8.1.7), encoded by NC_019748_1_1449868_1448678 or NC_019748_1_2580476_2581618 or NC_019748_1_4019653_4020807.

5,6-dimethylbenzimidazole biosynthesis II (anaerobic)
- NADH + S-Adenosyl-L-methionine + AIR => Phosphate + H+ + NH3 + NAD + Formate + L-Methionine + 5'-Deoxyadenosine + 5-hydroxybenzimidazole in the cytosol. 5-hydroxybenzimidazole synthase (EC 4.1.99.23), encoded by NC_019748_1_4775584_4774241.

PWY-8095
- NADH + S-Adenosyl-L-methionine + AIR => Phosphate + H+ + NH3 + NAD + Formate + L-Methionine + 5'-Deoxyadenosine + 5-hydroxybenzimidazole in the cytosol. 5-hydroxybenzimidazole synthase (EC 4.1.99.23), encoded by NC_019748_1_4775584_4774241.

PWY-8096
- NADH + S-Adenosyl-L-methionine + AIR => Phosphate + H+ + NH3 + NAD + Formate + L-Methionine + 5'-Deoxyadenosine + 5-hydroxybenzimidazole in the cytosol. 5-hydroxybenzimidazole synthase (EC 4.1.99.23), encoded by NC_019748_1_4775584_4774241.

PWY-8097
- NADH + S-Adenosyl-L-methionine + AIR => Phosphate + H+ + NH3 + NAD + Formate + L-Methionine + 5'-Deoxyadenosine + 5-hydroxybenzimidazole in the cytosol. 5-hydroxybenzimidazole synthase (EC 4.1.99.23), encoded by NC_019748_1_4775584_4774241.

cellulose degradation II (fungi)
- H2O + 4 Cellulose => Cellotetraose in the extracellular space. Exo-cellulase (EC 3.2.1.4), encoded by NC_019748_1_4201953_4200106.